One subsystem of Path2Models BMID000000140428, a genome-scale metabolic model of Brucella melitensis biotype 1 (strain 16M / ATCC 23456 / NCTC 10094): 29 reactions and 30 genes.
The model assigns no subsystems; reactions are grouped by the KEGG pathway of their KEGG reaction, so a group may be only a fragment of its pathway. Arrows are two-way because the pipeline did not curate directions.

- H2O + crotonoyl-CoA(4-) ⇌ (S)-3-hydroxybutanoyl-CoA(4-) in the intracellular. (S)-3-Hydroxybutanoyl-CoA hydro-lyase (EC 4.2.1.-, 4.2.1.116, 4.2.1.17, 4.2.1.55), encoded by BME_RS09630 [BMEI1945] or BME_RS12615 [BMEII0497] or BMEI0022 or BMEI0023.
- H(+) + NADH(2-) + acetoacetyl-CoA(4-) ⇌ (S)-3-hydroxybutanoyl-CoA(4-) + NAD(+) in the intracellular. (S)-3-Hydroxybutanoyl-CoA:NAD+ oxidoreductase (EC 1.1.1.157, 1.1.1.211, 1.1.1.35), encoded by BME_RS12615 [BMEII0497] or BME_RS00460 [BMEI0099] or BME_RS11245 [BMEII0215] or BME_RS15155 [BMEII1020].
- (R)-3-hydroxybutanoyl-CoA(4-) ⇌ (S)-3-hydroxybutanoyl-CoA(4-) in the intracellular. (S)-3-Hydroxybutanoyl-CoA 3-epimerase (EC 5.1.2.3), encoded by BME_RS12615 [BMEII0497].
- H(+) + NADH(2-) + 3-oxohexanoyl-CoA ⇌ (S)-3-hydroxyhexanoyl-CoA + NAD(+) in the intracellular. (S)-hydroxyhexanoyl-CoA:NAD+ oxidoreductase (EC 1.1.1.211, 1.1.1.35), encoded by BME_RS12615 [BMEII0497].
- H2O + trans-hex-2-enoyl-CoA ⇌ (S)-3-hydroxyhexanoyl-CoA in the intracellular. (S)-Hydroxyhexanoyl-CoA hydro-lyase (EC 4.2.1.-, 4.2.1.17, 4.2.1.74), encoded by BME_RS09630 [BMEI1945] or BME_RS12615 [BMEII0497].
- H(+) + NADH(2-) + 3-oxooctanoyl-CoA ⇌ (S)-3-hydroxyoctanoyl-CoA + NAD(+) in the intracellular. (S)-hydroxyoctanoyl-CoA:NAD+ oxidoreductase (EC 1.1.1.211, 1.1.1.35), encoded by BME_RS12615 [BMEII0497].
- H2O + trans-oct-2-enoyl-CoA ⇌ (S)-3-hydroxyoctanoyl-CoA in the intracellular. (S)-Hydroxyoctanoyl-CoA hydro-lyase (EC 4.2.1.17, 4.2.1.74), encoded by BME_RS09630 [BMEI1945] or BME_RS12615 [BMEII0497].
- H(+) + NADH(2-) + 3-oxodecanoyl-CoA ⇌ (S)-3-hydroxydecanoyl-CoA + NAD(+) in the intracellular. (S)-hydroxydecanoyl-CoA:NAD+ oxidoreductase (EC 1.1.1.211, 1.1.1.35), encoded by BME_RS12615 [BMEII0497].
- H2O + trans-dec-2-enoyl-CoA ⇌ (S)-3-hydroxydecanoyl-CoA in the intracellular. (S)-Hydroxydecanoyl-CoA hydro-lyase (EC 4.2.1.17, 4.2.1.74), encoded by BME_RS09630 [BMEI1945] or BME_RS12615 [BMEII0497].
- H(+) + NADH(2-) + 3-oxolauroyl-CoA ⇌ (S)-3-hydroxylauroyl-CoA + NAD(+) in the intracellular. (S)-3-hydroxydodecanoyl-CoA:NAD+ oxidoreductase (EC 1.1.1.211, 1.1.1.35), encoded by BME_RS12615 [BMEII0497].
- H2O + trans-dodec-2-enoyl-CoA(4-) ⇌ (S)-3-hydroxylauroyl-CoA in the intracellular. (S)-3-Hydroxydodecanoyl-CoA hydro-lyase (EC 4.2.1.17, 4.2.1.74), encoded by BME_RS09630 [BMEI1945] or BME_RS12615 [BMEII0497].
- H(+) + NADH(2-) + aldehyde ⇌ NAD(+) + a primary alcohol in the intracellular. primary_alcohol:NAD+ oxidoreductase (EC 1.1.1.1, 1.1.1.71), encoded by BME_RS04605 [BMEI0925] or BME_RS05585 [BMEI1114] or BME_RS08665 [BMEI1746] or BME_RS09010 [BMEI1819] or BME_RS12895 [BMEII0553] or BME_RS14430 [BMEII0867].
- H(+) + NADH(2-) + 3-oxotetradecanoyl-CoA ⇌ (S)-3-hydroxytetradecanoyl-CoA + NAD(+) in the intracellular. (S)-3-Hydroxytetradecanoyl-CoA:NAD+ oxidoreductase (EC 1.1.1.211, 1.1.1.35), encoded by BME_RS12615 [BMEII0497].
- H2O + trans-tetradec-2-enoyl-CoA ⇌ (S)-3-hydroxytetradecanoyl-CoA in the intracellular. (S)-3-Hydroxytetradecanoyl-CoA hydro-lyase (EC 4.2.1.17, 4.2.1.74), encoded by BME_RS09630 [BMEI1945] or BME_RS12615 [BMEII0497].
- H2O + aldehyde + NAD(+) ⇌ 2 H(+) + NADH(2-) + fatty acid anion in the intracellular. Aldehyde:NAD+ oxidoreductase (EC 1.2.1.3, 1.2.1.5), encoded by BME_RS08645 [BMEI1740] or adh [BMEI1747] or BMEII0124 or BME_RS10790 [BMEII0125] or BMEII0141 or BMEII0142 or BMEII0242 or BME_RS11575 [BMEII0282] or amaB [BMEII0388] or BME_RS13170 [BMEII0608].
- H(+) + NADH(2-) + 3-oxopalmitoyl-CoA(4-) ⇌ NAD(+) + (S)-3-hydroxypalmitoyl-CoA in the intracellular. (S)-3-Hydroxyhexadecanoyl-CoA:NAD+ oxidoreductase (EC 1.1.1.211, 1.1.1.35), encoded by BME_RS12615 [BMEII0497].
- H2O + (E)-hexadec-2-enoyl-CoA ⇌ (S)-3-hydroxypalmitoyl-CoA in the intracellular. (S)-3-Hydroxyhexadecanoyl-CoA hydro-lyase (EC 4.2.1.17, 4.2.1.74), encoded by BME_RS09630 [BMEI1945] or BME_RS12615 [BMEII0497].
- H(+) + crotonoyl-CoA(4-) + FADH2 ⇌ H(+) + butanoyl-CoA + FAD in the intracellular. Butanoyl-CoA:oxygen 2-oxidoreductase (EC 1.3.3.6, 1.3.8.1, 1.3.8.7, 1.3.99.-, 1.3.99.2, 1.3.99.3), encoded by BME_RS07590 [BMEI1521] or BME_RS12605 [BMEII0495].
- CoA + 3-oxohexanoyl-CoA ⇌ acetyl-CoA(4-) + butanoyl-CoA in the intracellular. butanoyl-CoA:acetyl-CoA C-butanoyltransferase (EC 2.3.1.155, 2.3.1.16, 2.3.1.9), encoded by BME_RS01335 [BMEI0274] or BME_RS12610 [BMEII0496] or BME_RS14195 [BMEII0817].
- CoA + acetoacetyl-CoA(4-) ⇌ 2 acetyl-CoA(4-) in the intracellular. Acetyl-CoA:acetyl-CoA C-acetyltransferase (EC 2.3.1.16, 2.3.1.9), encoded by BME_RS01335 [BMEI0274] or BME_RS12610 [BMEII0496] or BME_RS14195 [BMEII0817].
- trans,cis-Lauro-2,6-dienoyl-CoA ⇌ cis,cis-3,6-Dodecadienoyl-CoA in the intracellular. cis,cis-3,6-Dodecadienoyl-CoA delta3-cis-delta2-trans-isomerase (EC 5.3.3.8), encoded by BME_RS12615 [BMEII0497].
- H(+) + FADH2 + trans-hex-2-enoyl-CoA ⇌ H(+) + hexanoyl-CoA + FAD in the intracellular. Hexanoyl-CoA:(acceptor) 2,3-oxidoreductase (EC 1.3.3.6, 1.3.8.1, 1.3.8.7, 1.3.8.8, 1.3.99.-, 1.3.99.13, 1.3.99.2, 1.3.99.3), encoded by BME_RS07590 [BMEI1521] or BME_RS12605 [BMEII0495].
- H(+) + octanoyl-CoA(4-) + FAD ⇌ H(+) + FADH2 + trans-oct-2-enoyl-CoA in the intracellular. Octanoyl-CoA:oxygen 2-oxidoreductase (EC 1.3.3.6, 1.3.8.7, 1.3.8.8, 1.3.99.-, 1.3.99.13, 1.3.99.3), encoded by BME_RS07590 [BMEI1521] or BME_RS12605 [BMEII0495].
- H(+) + FADH2 + trans-dec-2-enoyl-CoA ⇌ H(+) + decanoyl-CoA + FAD in the intracellular. Decanoyl-CoA:(acceptor) 2,3-oxidoreductase (EC 1.3.3.6, 1.3.8.7, 1.3.8.8, 1.3.99.-, 1.3.99.13, 1.3.99.3), encoded by BME_RS07590 [BMEI1521] or BME_RS12605 [BMEII0495].
- H(+) + lauroyl-CoA(4-) + FAD ⇌ H(+) + FADH2 + trans-dodec-2-enoyl-CoA(4-) in the intracellular. Lauroyl-CoA:(acceptor) 2,3-oxidoreductase (EC 1.3.3.6, 1.3.8.7, 1.3.8.8, 1.3.99.-, 1.3.99.13, 1.3.99.3), encoded by BME_RS07590 [BMEI1521] or BME_RS12605 [BMEII0495].
- H(+) + CO(2) + crotonoyl-CoA(4-) + FADH2 ⇌ 2 H(+) + glutaryl-CoA(5-) + FAD in the intracellular. Glutaryl-CoA:(acceptor) 2,3-oxidoreductase (decarboxylating) (EC 1.3.8.6, 1.3.99.7), encoded by BME_RS04465 [BMEI0897].
- H(+) + myristoyl-CoA(4-) + FAD ⇌ H(+) + FADH2 + trans-tetradec-2-enoyl-CoA in the intracellular. Tetradecanoyl-CoA:(acceptor) 2,3-oxidoreductase (EC 1.3.3.6, 1.3.8.7, 1.3.8.8, 1.3.8.9, 1.3.99.-, 1.3.99.13, 1.3.99.3), encoded by BME_RS07590 [BMEI1521] or BME_RS12605 [BMEII0495].
- H(+) + palmitoyl-CoA + FAD ⇌ H(+) + FADH2 + (E)-hexadec-2-enoyl-CoA in the intracellular. Palmitoyl-CoA:oxygen 2-oxidoreductase (EC 1.3.3.6, 1.3.8.7, 1.3.8.8, 1.3.8.9, 1.3.99.-, 1.3.99.13, 1.3.99.3), encoded by BME_RS07590 [BMEI1521] or BME_RS12605 [BMEII0495].
- diphosphate(3-) + AMP + palmitoyl-CoA ⇌ palmitate + CoA + ATP in the intracellular. Palmitate:CoA ligase (AMP-forming) (EC 6.2.1.12, 6.2.1.3), encoded by BME_RS08125 [BMEI1632].

Genes: BME_RS12615, BME_RS00460, BME_RS11245, BME_RS15155, BME_RS09630, BMEI0022, BMEI0023, BME_RS07590, BME_RS12605, BME_RS01335, BME_RS12610, BME_RS14195, BME_RS04605, BME_RS05585, BME_RS08665, BME_RS09010, BME_RS12895, BME_RS14430, BME_RS04465, BME_RS08645, adh, BMEII0124, BME_RS10790, BMEII0141, BMEII0142, BMEII0242, BME_RS11575, amaB, BME_RS13170, BME_RS08125

Subsystem: Fatty acid degradation